A KEGG organism pathway
Organism: Staphylococcus aureus 04-02981 (MRSA) (Prokaryotes > Bacteria > Bacilli > Staphylococcus)
The steps and any description are KEGG's general ones. This genome's genes are matched to them by orthology.

## Reaction sequence 1
1. beta-D-Glucose 6-phosphate => D-Glucono-1,5-lactone 6-phosphate. beta-D-Glucose 6-phosphate + NADP+ <=> D-Glucono-1,5-lactone 6-phosphate + NADPH + H+ (R02736, EC 1.1.1.363, 1.1.1.49). Catalysed by glucose-6-phosphate 1-dehydrogenase: SA2981_1462. Alternatively: beta-D-Glucose 6-phosphate + NAD+ <=> D-Glucono-1,5-lactone 6-phosphate + NADH + H+ (R10907, EC 1.1.1.363). Catalysed by glucose-6-phosphate 1-dehydrogenase: SA2981_1462.
2. D-Glucono-1,5-lactone 6-phosphate => 6-Phospho-D-gluconate. D-Glucono-1,5-lactone 6-phosphate + H2O <=> 6-Phospho-D-gluconate (R02035, EC 3.1.1.31). Catalysed by 6-phosphogluconolactonase: SA2981_1879.
3. 6-Phospho-D-gluconate => D-Ribulose 5-phosphate. 6-Phospho-D-gluconate + NADP+ <=> D-Ribulose 5-phosphate + CO2 + NADPH + H+ (R01528, EC 1.1.1.44). Catalysed by 6-phosphogluconate dehydrogenase: gnd (SA2981_1468). Alternatively: 6-Phospho-D-gluconate + NAD+ <=> D-Ribulose 5-phosphate + CO2 + NADH + H+ (R10221, EC 1.1.1.343). Catalysed by 6-phosphogluconate dehydrogenase: gnd.
4. D-Ribulose 5-phosphate <=> D-Xylulose 5-phosphate (R01529, EC 5.1.3.1). Catalysed by ribulose-phosphate 3-epimerase: cfxE (SA2981_1180).
5. From the product of step 3: D-Ribulose 5-phosphate <=> D-Ribose 5-phosphate. D-Ribose 5-phosphate <=> D-Ribulose 5-phosphate (R01056, EC 5.3.1.6). Catalysed by ribose 5-phosphate isomerase A: rpi (SA2981_2275).
6. D-Ribose 5-phosphate + D-Xylulose 5-phosphate <=> Sedoheptulose 7-phosphate + D-Glyceraldehyde 3-phosphate. Sedoheptulose 7-phosphate + D-Glyceraldehyde 3-phosphate <=> D-Ribose 5-phosphate + D-Xylulose 5-phosphate (R01641, EC 2.2.1.1). Catalysed by transketolase: tkt (SA2981_1297).
7. Sedoheptulose 7-phosphate + D-Glyceraldehyde 3-phosphate <=> D-Erythrose 4-phosphate + D-Fructose 6-phosphate (R08575, EC 2.2.1.2). Catalysed by transaldolase: SA2981_1736.
8. D-Erythrose 4-phosphate + D-Xylulose 5-phosphate <=> D-Fructose 6-phosphate + D-Glyceraldehyde 3-phosphate. D-Fructose 6-phosphate + D-Glyceraldehyde 3-phosphate <=> D-Erythrose 4-phosphate + D-Xylulose 5-phosphate (R01067, EC 2.2.1.1). Catalysed by transketolase: tkt.
9. D-Fructose 6-phosphate <=> alpha-D-Glucose 6-phosphate. alpha-D-Glucose 6-phosphate <=> D-Fructose 6-phosphate (R13199, EC 5.3.1.9). Catalysed by glucose-6-phosphate isomerase: pgi (SA2981_0917).
10. alpha-D-Glucose 6-phosphate <=> beta-D-Glucose 6-phosphate (R02739, EC 5.3.1.9). Catalysed by glucose-6-phosphate isomerase: pgi.

## Reaction sequence 2
1. alpha-D-Glucose => alpha-D-Glucose 6-phosphate. ATP + alpha-D-Glucose <=> ADP + alpha-D-Glucose 6-phosphate (R01786, EC 2.7.1.2). Catalysed by glucokinase: glcK (SA2981_1505).
2. alpha-D-Glucose 6-phosphate <=> D-Fructose 6-phosphate. Reaction R13199 (pgi), as in step 9 of reaction sequence 1.
3. D-Fructose 6-phosphate => D-Fructose 1,6-bisphosphate. ATP + D-Fructose 6-phosphate <=> ADP + D-Fructose 1,6-bisphosphate (R00756, EC 2.7.1.11). Catalysed by 6-phosphofructokinase 1: pfk (SA2981_1657).
4. D-Fructose 1,6-bisphosphate <=> Glycerone phosphate + D-Glyceraldehyde 3-phosphate (R01068, EC 4.1.2.13). Catalysed by fructose-bisphosphate aldolase, class I: SA2981_2544; fructose-bisphosphate aldolase, class II: fbaA (SA2981_2065).
5. Glycerone phosphate <=> D-Glyceraldehyde 3-phosphate. D-Glyceraldehyde 3-phosphate <=> Glycerone phosphate (R01015, EC 5.3.1.1). Catalysed by triosephosphate isomerase (TIM): tpi (SA2981_0752).
6. D-Glyceraldehyde 3-phosphate <=> 3-Phospho-D-glyceroyl phosphate. D-Glyceraldehyde 3-phosphate + Orthophosphate + NAD+ <=> 3-Phospho-D-glyceroyl phosphate + NADH + H+ (R01061, EC 1.2.1.12, 1.2.1.59). Catalysed by glyceraldehyde 3-phosphate dehydrogenase (phosphorylating): gap (SA2981_0750); glyceraldehyde-3-phosphate dehydrogenase (NAD(P)+) (phosphorylating): gapB (SA2981_1646). Alternatively: D-Glyceraldehyde 3-phosphate + Orthophosphate + NADP+ <=> 3-Phospho-D-glyceroyl phosphate + NADPH + H+ (R01063, EC 1.2.1.59). Catalysed by glyceraldehyde-3-phosphate dehydrogenase (NAD(P)+) (phosphorylating): gapB.
7. 3-Phospho-D-glyceroyl phosphate <=> 3-Phospho-D-glycerate. ATP + 3-Phospho-D-glycerate <=> ADP + 3-Phospho-D-glyceroyl phosphate (R01512, EC 2.7.2.3). Catalysed by phosphoglycerate kinase: pgk (SA2981_0751).
8. 3-Phospho-D-glycerate <=> 2-Phospho-D-glycerate. 2-Phospho-D-glycerate <=> 3-Phospho-D-glycerate (R01518, EC 5.4.2.11, 5.4.2.12). Catalysed by 2,3-bisphosphoglycerate-dependent phosphoglycerate mutase: SA2981_0375, pgm (SA2981_2353); 2,3-bisphosphoglycerate-independent phosphoglycerate mutase: pgm (SA2981_0753).
9. 2-Phospho-D-glycerate <=> Phosphoenolpyruvate. 2-Phospho-D-glycerate <=> Phosphoenolpyruvate + H2O (R00658, EC 4.2.1.11). Catalysed by enolase 1/2/3: eno (SA2981_0754).
10. Phosphoenolpyruvate => Pyruvate. ATP + Pyruvate <=> ADP + Phosphoenolpyruvate (R00200, EC 2.7.1.40). Catalysed by pyruvate kinase: pykA (SA2981_1656).

## Reaction sequence 3
1. Acetyl-CoA + Oxaloacetate <=> Citrate. Citrate + CoA <=> Acetyl-CoA + H2O + Oxaloacetate (R00351, EC 2.3.3.5). Catalysed by 2-methylcitrate synthase: citZ (SA2981_1654).
2. Citrate => Isocitrate. Citrate <=> cis-Aconitate + H2O (R01325, EC 4.2.1.3). Catalysed by aconitate hydratase A / 2-methylisocitrate dehydratase: citB (SA2981_1304). Then: Isocitrate <=> cis-Aconitate + H2O (R01900, EC 4.2.1.3). Catalysed by aconitate hydratase A / 2-methylisocitrate dehydratase: citB. Alternatively: Citrate <=> Isocitrate (R01324, EC 4.2.1.3). Catalysed by aconitate hydratase A / 2-methylisocitrate dehydratase: citB.
3. Isocitrate => 2-Oxoglutarate. Isocitrate + NADP+ <=> Oxalosuccinate + NADPH + H+ (R01899, EC 1.1.1.42). Catalysed by isocitrate dehydrogenase: citC (SA2981_1653). Then: Oxalosuccinate <=> 2-Oxoglutarate + CO2 (R00268, EC 1.1.1.42). Catalysed by isocitrate dehydrogenase: citC. Alternatively: Isocitrate + NADP+ <=> 2-Oxoglutarate + CO2 + NADPH + H+ (R00267, EC 1.1.1.42). Catalysed by isocitrate dehydrogenase: citC.
4. 2-Oxoglutarate + Enzyme N6-(lipoyl)lysine => [Dihydrolipoyllysine-residue succinyltransferase] S-succinyldihydrolipoyllysine. 2-Oxoglutarate + Thiamin diphosphate <=> 3-Carboxy-1-hydroxypropyl-ThPP + CO2 (R00621, EC 1.2.4.2). Catalysed by 2-oxoglutarate dehydrogenase E1 component: odhA (SA2981_1367). Then: 3-Carboxy-1-hydroxypropyl-ThPP + Enzyme N6-(lipoyl)lysine <=> [Dihydrolipoyllysine-residue succinyltransferase] S-succinyldihydrolipoyllysine + Thiamin diphosphate (R03316, EC 1.2.4.2). Catalysed by 2-oxoglutarate dehydrogenase E1 component: odhA. Alternatively: 2-Oxoglutarate + Enzyme N6-(lipoyl)lysine <=> [Dihydrolipoyllysine-residue succinyltransferase] S-succinyldihydrolipoyllysine + CO2 (R01700, EC 1.2.4.2). Catalysed by 2-oxoglutarate dehydrogenase E1 component: odhA.
5. [Dihydrolipoyllysine-residue succinyltransferase] S-succinyldihydrolipoyllysine => Succinyl-CoA + Enzyme N6-(dihydrolipoyl)lysine. Succinyl-CoA + Enzyme N6-(dihydrolipoyl)lysine <=> CoA + [Dihydrolipoyllysine-residue succinyltransferase] S-succinyldihydrolipoyllysine (R02570, EC 2.3.1.61). Catalysed by 2-oxoglutarate dehydrogenase E2 component (dihydrolipoamide succinyltransferase): odhB (SA2981_1366).
6. Enzyme N6-(dihydrolipoyl)lysine => Enzyme N6-(lipoyl)lysine. Enzyme N6-(dihydrolipoyl)lysine + NAD+ <=> Enzyme N6-(lipoyl)lysine + NADH + H+ (R07618, EC 1.8.1.4). Catalysed by dihydrolipoyl dehydrogenase: pdhD (SA2981_1053), SA2981_1477.
  Alternative to steps 4-5: 2-Oxoglutarate <=> Succinyl-CoA. 2 Reduced ferredoxin + Succinyl-CoA + CO2 + 2 H+ <=> 2 Oxidized ferredoxin + 2-Oxoglutarate + CoA (R01197, EC 1.2.7.11, 1.2.7.3). Catalysed by 2-oxoglutarate/2-oxoacid ferredoxin oxidoreductase subunit alpha: SA2981_1247; 2-oxoglutarate/2-oxoacid ferredoxin oxidoreductase subunit beta: SA2981_1248.
7. Succinyl-CoA <=> Succinate. ATP + Succinate + CoA <=> ADP + Orthophosphate + Succinyl-CoA (R00405, EC 6.2.1.5). Catalysed by succinyl-CoA synthetase alpha subunit: sucD (SA2981_1204); succinyl-CoA synthetase beta subunit: sucC (SA2981_1203).
8. Succinate <=> Fumarate. Quinone + Succinate <=> Hydroquinone + Fumarate (R02164, EC 1.3.5.1). Catalysed by succinate dehydrogenase flavoprotein subunit: sdhA (SA2981_1104); succinate dehydrogenase iron-sulfur subunit: sdhB (SA2981_1105); succinate dehydrogenase cytochrome b subunit: sdhC (SA2981_1103).
9. Fumarate <=> (S)-Malate. (S)-Malate <=> Fumarate + H2O (R01082, EC 4.2.1.2). Catalysed by fumarate hydratase, class II: citG (SA2981_1807).
10. (S)-Malate => Oxaloacetate. (S)-Malate + Quinone <=> Oxaloacetate + Hydroquinone (R00361, EC 1.1.5.4). Catalysed by malate dehydrogenase (quinone): SA2981_2304, mqo2 (SA2981_2545).

## Reaction sequence 4
1. D-Ribulose 5-phosphate + Formaldehyde <=> D-arabino-Hex-3-ulose 6-phosphate (R05338, EC 4.1.2.43). Catalysed by 3-hexulose-6-phosphate synthase: SA2981_0547.
2. D-arabino-Hex-3-ulose 6-phosphate <=> D-Fructose 6-phosphate (R05339, EC 5.3.1.27). Catalysed by 6-phospho-3-hexuloisomerase: SA2981_0548.
3. D-Fructose 6-phosphate => D-Fructose 1,6-bisphosphate. Reaction R00756 (pfk), as in step 3 of reaction sequence 2.
4. D-Fructose 1,6-bisphosphate <=> D-Glyceraldehyde 3-phosphate. Reaction R01068 (SA2981_2544, fbaA), as in step 4 of reaction sequence 2.

## Reaction sequence 5
1. Glycine + Lipoylprotein <=> [Protein]-S8-aminomethyldihydrolipoyllysine + CO2 (R03425, EC 1.4.4.2). Catalysed by glycine cleavage system P protein (glycine dehydrogenase) subunit 1: SA2981_1494; glycine cleavage system P protein (glycine dehydrogenase) subunit 2: SA2981_1493.
2. [Protein]-S8-aminomethyldihydrolipoyllysine + Tetrahydrofolate <=> Dihydrolipoylprotein + 5,10-Methylenetetrahydrofolate + Ammonia (R04125, EC 2.1.2.10). Catalysed by glycine cleavage system T protein (aminomethyltransferase): SA2981_1495.
3. Dihydrolipoylprotein => Lipoylprotein. Dihydrolipoylprotein + NAD+ <=> Lipoylprotein + NADH + H+ (R03815, EC 1.8.1.4). Catalysed by dihydrolipoyl dehydrogenase: pdhD, SA2981_1477.
4. From the substrate of step 2: Glycine + Tetrahydrofolate => Ammonia + 5,10-Methylenetetrahydrofolate. Glycine + Tetrahydrofolate + NAD+ <=> 5,10-Methylenetetrahydrofolate + Ammonia + CO2 + NADH + H+ (R01221, EC 1.4.1.27). Catalysed by glycine cleavage system P protein (glycine dehydrogenase) subunit 1: SA2981_1494; glycine cleavage system P protein (glycine dehydrogenase) subunit 2: SA2981_1493; dihydrolipoyl dehydrogenase: pdhD, SA2981_1477; glycine cleavage system T protein (aminomethyltransferase): SA2981_1495; glycine cleavage system H protein: SA2981_0788.

## Reaction sequence 6
1. L-Serine => O-Acetyl-L-serine. L-Serine + Acetyl-CoA <=> O-Acetyl-L-serine + CoA (R00586, EC 2.3.1.30). Catalysed by serine O-acetyltransferase: cysE (SA2981_0504).
2. O-Acetyl-L-serine + Hydrogen sulfide => L-Cysteine. O-Acetyl-L-serine + Hydrogen sulfide <=> L-Cysteine + Acetate (R00897, EC 2.5.1.47). Catalysed by cysteine synthase: sbnA (SA2981_0117), cysK (SA2981_0488).

## Reaction sequence 7
1. Acetyl-CoA <=> Acetyl phosphate. Acetyl-CoA + Orthophosphate <=> CoA + Acetyl phosphate (R00230, EC 2.3.1.8). Catalysed by phosphate acetyltransferase: pta (SA2981_0565).
2. Acetyl phosphate <=> Acetate. ATP + Acetate <=> ADP + Acetyl phosphate (R00315, EC 2.7.2.1). Catalysed by acetate kinase: ackA (SA2981_1669).

## Further reactions
  Acetyl-CoA => Malonyl-CoA. ATP + Acetyl-CoA + HCO3- <=> ADP + Orthophosphate + Malonyl-CoA (R00742, EC 6.4.1.2). Catalysed by acetyl-CoA carboxylase, biotin carboxylase subunit: accC (SA2981_1485), accC (SA2981_1564); acetyl-CoA carboxylase carboxyl transferase subunit alpha: accA (SA2981_1658); acetyl-CoA carboxylase carboxyl transferase subunit beta: accB (SA2981_1659); acetyl-CoA carboxylase biotin carboxyl carrier protein: accB (SA2981_1486), accB (SA2981_1565).
  (S)-3-Hydroxybutanoyl-CoA <=> Acetoacetyl-CoA. (S)-3-Hydroxybutanoyl-CoA + NAD+ <=> Acetoacetyl-CoA + NADH + H+ (R01975, EC 1.1.1.35). Catalysed by 3-hydroxyacyl-CoA dehydrogenase: SA2981_0232.
  Acetoacetyl-CoA <=> Acetyl-CoA. 2 Acetyl-CoA <=> CoA + Acetoacetyl-CoA (R00238, EC 2.3.1.9). Catalysed by acetyl-CoA C-acetyltransferase: 3-ketoacyl-CoA thiolase (SA2981_0352), vraB (SA2981_0553).
  Acetyl-CoA <=> Pyruvate. 2 Reduced ferredoxin + Acetyl-CoA + CO2 + 2 H+ <=> 2 Oxidized ferredoxin + Pyruvate + CoA (R01196, EC 1.2.7.11). Catalysed by 2-oxoglutarate/2-oxoacid ferredoxin oxidoreductase subunit alpha: SA2981_1247; 2-oxoglutarate/2-oxoacid ferredoxin oxidoreductase subunit beta: SA2981_1248.
  D-Erythrose 4-phosphate + Glycerone phosphate => Sedoheptulose 1,7-bisphosphate. Sedoheptulose 1,7-bisphosphate <=> Glycerone phosphate + D-Erythrose 4-phosphate (R01829, EC 4.1.2.13). Catalysed by fructose-bisphosphate aldolase, class I: SA2981_2544; fructose-bisphosphate aldolase, class II: fbaA.
  Pyruvate => Oxaloacetate. ATP + Pyruvate + HCO3- <=> ADP + Orthophosphate + Oxaloacetate (R00344, EC 6.4.1.1). Catalysed by pyruvate carboxylase: pycA (SA2981_1071).
  Hydrogen peroxide => Oxygen. 2 Hydrogen peroxide <=> Oxygen + 2 H2O (R00009, EC 1.11.1.6). Catalysed by catalase: katA (SA2981_1289).
  Glycine => L-Serine. 5,10-Methylenetetrahydrofolate + Glycine + H2O <=> Tetrahydrofolate + L-Serine (R00945, EC 2.1.2.1). Catalysed by glycine hydroxymethyltransferase: glyA (SA2981_2053).
  (S)-Malate <=> Pyruvate. (S)-Malate + NAD+ <=> Pyruvate + CO2 + NADH + H+ (R00214, EC 1.1.1.38). Catalysed by malate dehydrogenase (oxaloacetate-decarboxylating): SA2981_1660.
  Acetate => Acetyl-CoA. ATP + Acetate + CoA <=> AMP + Diphosphate + Acetyl-CoA (R00235, EC 6.2.1.1). Catalysed by acetyl-CoA synthetase: acsA (SA2981_1691), SA2981_2547.
  Formate + Tetrahydrofolate => 10-Formyltetrahydrofolate. Tetrahydrofolate + Formate + ATP <=> ADP + Orthophosphate + 10-Formyltetrahydrofolate (R00943, EC 6.3.4.3). Catalysed by formate--tetrahydrofolate ligase: fhs (SA2981_1690).
  10-Formyltetrahydrofolate => 5,10-Methenyltetrahydrofolate. 5,10-Methenyltetrahydrofolate + H2O <=> 10-Formyltetrahydrofolate + H+ (R01655, EC 3.5.4.9). Catalysed by methylenetetrahydrofolate dehydrogenase (NADP+) / methenyltetrahydrofolate cyclohydrolase: folD (SA2981_1019).
  5,10-Methenyltetrahydrofolate => 5,10-Methylenetetrahydrofolate. 5,10-Methylenetetrahydrofolate + NADP+ <=> 5,10-Methenyltetrahydrofolate + NADPH (R01220, EC 1.5.1.5). Catalysed by methylenetetrahydrofolate dehydrogenase (NADP+) / methenyltetrahydrofolate cyclohydrolase: folD.
  Oxaloacetate => Phosphoenolpyruvate. ATP + Oxaloacetate <=> ADP + Phosphoenolpyruvate + CO2 (R00341, EC 4.1.1.49). Catalysed by phosphoenolpyruvate carboxykinase (ATP): pckA (SA2981_1746).
  3-Phospho-D-glycerate => 3-Phosphonooxypyruvate. 3-Phospho-D-glycerate + NAD+ <=> 3-Phosphonooxypyruvate + NADH + H+ (R01513, EC 1.1.1.95). Catalysed by D-3-phosphoglycerate dehydrogenase / 2-oxoglutarate reductase: serA (SA2981_1682).
  D-Ribose 5-phosphate <=> 5-Phospho-alpha-D-ribose 1-diphosphate. ATP + D-Ribose 5-phosphate <=> AMP + 5-Phospho-alpha-D-ribose 1-diphosphate (R01049, EC 2.7.6.1). Catalysed by ribose-phosphate pyrophosphokinase: prs (SA2981_0475).
  (Z)-But-2-ene-1,2,3-tricarboxylate <=> (2S,3R)-3-Hydroxybutane-1,2,3-tricarboxylate. (2S,3R)-3-Hydroxybutane-1,2,3-tricarboxylate <=> (Z)-But-2-ene-1,2,3-tricarboxylate + H2O (R04425, EC 4.2.1.99). Catalysed by aconitate hydratase A / 2-methylisocitrate dehydratase: citB.
  Pyruvate => Acetyl-CoA. Pyruvate + CoA + NAD+ <=> Acetyl-CoA + CO2 + NADH + H+ (R00209, EC 1.2.1.104). Catalysed by pyruvate dehydrogenase E1 component subunit alpha: pdhA (SA2981_1050); pyruvate dehydrogenase E1 component subunit beta: pdhB (SA2981_1051); dihydrolipoyl dehydrogenase: pdhD, SA2981_1477; pyruvate dehydrogenase E2 component (dihydrolipoyllysine-residue acetyltransferase): pdhC (SA2981_1052).
  2-Oxoglutarate => Succinyl-CoA. 2-Oxoglutarate + CoA + NAD+ <=> Succinyl-CoA + CO2 + NADH + H+ (R08549, EC 1.2.1.105). Catalysed by 2-oxoglutarate dehydrogenase E1 component: odhA; dihydrolipoyl dehydrogenase: pdhD, SA2981_1477; 2-oxoglutarate dehydrogenase E2 component (dihydrolipoamide succinyltransferase): odhB.
  alpha-D-Glucose 6-phosphate <=> beta-D-Fructose 6-phosphate (R02740, EC 5.3.1.9). Catalysed by glucose-6-phosphate isomerase: pgi.
  L-Serine => Ammonia + Pyruvate. L-Serine <=> Pyruvate + Ammonia (R00220, EC 4.3.1.17, 4.3.1.19). Catalysed by L-serine dehydratase: SA2981_2466, SA2981_2467; threonine dehydratase: ilvA (SA2981_1393), ilvA (SA2981_2002).
  Ammonia => Carbamoyl phosphate. ATP + Ammonia + HCO3- <=> ADP + Carbamoyl phosphate + H2O (R00150, EC 2.7.2.2). Catalysed by carbamate kinase: SA2981_1126, arcC (SA2981_2571).
  Formate => CO2. Formate + NAD+ <=> H+ + CO2 + NADH (R00519, EC 1.17.1.9). Catalysed by formate dehydrogenase: fdh (SA2981_0178); formate dehydrogenase major subunit: SA2981_2248.
  D-Gluconic acid => 6-Phospho-D-gluconate. ATP + D-Gluconic acid <=> ADP + 6-Phospho-D-gluconate (R01737, EC 2.7.1.12). Catalysed by gluconokinase: gntK (SA2981_2442).

The pathway described above: Carbon metabolism - Staphylococcus aureus 04-02981 (MRSA)
KEGG pathway suy01200
Class: Pathway map

Carbon metabolism is the most basic aspect of life. This map presents an overall view of central carbon metabolism, where the number of carbons is shown for each compound denoted by a circle, excluding a cofactor (CoA, CoM, THF, or THMPT) that is replaced by an asterisk. The map contains carbon utilization pathways of glycolysis (map00010), pentose phosphate pathway (map00030), and citrate cycle (map00020), and six known carbon fixation pathways (map00710 and map00720) as well as some pathways of methane metabolism (map00680). The six carbon fixation pathways are: (1) reductive pentose phosphate cycle (Calvin cycle) in plants and cyanobacteria that perform oxygenic photosynthesis, (2) reductive citrate cycle in photosynthetic green sulfur bacteria and some chemolithoautotrophs, (3) 3-hydroxypropionate bi-cycle in photosynthetic green nonsulfur bacteria, two variants of 4-hydroxybutyrate pathways in Crenarchaeota called (4) hydroxypropionate-hydroxybutyrate cycle and (5) dicarboxylate-hydroxybutyrate cycle, and (6) reductive acetyl-CoA pathway in methanogenic bacteria.

## Modules complete in this genome
  Cysteine biosynthesis, serine => cysteine (M00021)
  Formaldehyde assimilation, ribulose monophosphate pathway (M00345)
  Citrate cycle, first carbon oxidation, oxaloacetate => 2-oxoglutarate (M00010)
  Citrate cycle, second carbon oxidation, 2-oxoglutarate => oxaloacetate (M00011)
  Glycolysis, core module involving three-carbon compounds (M00002)
  Pentose phosphate pathway (Pentose phosphate cycle) (M00004)
  PRPP biosynthesis, ribose-5P => PRPP (M00005)
  Pentose phosphate pathway, oxidative phase, glucose-6P => ribulose-5P (M00006)
  Glycolysis (Embden-Meyerhof pathway), glucose => pyruvate (M00001)
  Pentose phosphate pathway, non-oxidative phase, fructose-6P => ribose-5P (M00007)
  Citrate cycle (TCA cycle, Krebs cycle) (M00009)
  Glycine cleavage system (M00621)
  Phosphate acetyltransferase-acetate kinase pathway, acetyl-CoA => acetate (M00579)
  Pentose phosphate pathway, archaea, fructose-6P => ribose-5P (M00580)
  Pyruvate oxidation, pyruvate => acetyl-CoA (M00307)
